One subsystem of Path2Models BMID000000142382, a genome-scale metabolic model of Chlamydia trachomatis K/SotonK1: 21 reactions and 20 genes.
The model assigns no subsystems; reactions are grouped by the KEGG pathway of their KEGG reaction, so a group may be only a fragment of its pathway. Arrows are two-way because the pipeline did not curate directions.

1. oxalosuccinate carboxy-lyase (2-oxoglutarate-forming), EC 1.1.1.41, 1.1.1.42, 4.1.1.-
   H(+) + oxalatosuccinate(3-) ⇌ CO(2) + 2-oxoglutarate  (intracellular)

2. R00621, EC 1.2.4.2
   2 H(+) + 2-oxoglutarate + Thiamine diphosphate ⇌ CO(2) + 3-Carboxy-1-hydroxypropyl-ThPP  (intracellular)
   Genes: SOTONK1_00056 or SOTONK1_00057 or SOTONK1_00419 or SOTONK1_00590

3. R03316, EC 1.2.4.2
   [Dihydrolipoyllysine-residue succinyltransferase] S-succinyldihydrolipoyllysine + Thiamine diphosphate ⇌ 3-Carboxy-1-hydroxypropyl-ThPP + Enzyme N6-(lipoyl)lysine  (intracellular)
   Genes: SOTONK1_00056 or SOTONK1_00057 or SOTONK1_00419 or SOTONK1_00590

4. R03270, EC 1.2.4.1
   H(+) + [Dihydrolipoyllysine-residue acetyltransferase] S-acetyldihydrolipoyllysine + Thiamine diphosphate ⇌ 2-Hydroxyethyl-ThPP + Enzyme N6-(lipoyl)lysine  (intracellular)
   Genes: SOTONK1_00254 or SOTONK1_00255 or SOTONK1_00256 or SOTONK1_00590

5. pyruvate:thiamin diphosphate acetaldehydetransferase (decarboxylating), EC 1.2.4.1, 2.2.1.6, 4.1.1.1
   H(+) + H(+) + pyruvate + Thiamine diphosphate ⇌ CO(2) + 2-Hydroxyethyl-ThPP  (intracellular)
   Genes: SOTONK1_00254 or SOTONK1_00255 or SOTONK1_00256 or SOTONK1_00590 or MetaCyc_GJU4_259_MONOMER or MetaCyc_GJU4_260_MONOMER or MetaCyc_GJU4_261_MONOMER

6. GTP:oxaloacetate carboxy-lyase (adding GTP;phosphoenolpyruvate-forming), EC 4.1.1.32
   H(+) + oxaloacetate + GTP ⇌ CO(2) + GDP(2-) + phosphoenolpyruvate  (intracellular)
   Genes: SOTONK1_00755 or MetaCyc_GJU4_751_MONOMER

7. ITP:oxaloacetate carboxy-lyase (adding ITP; phosphoenolpyruvate-forming), EC 4.1.1.32, 4.1.1.49
   H(+) + CO(2) + phosphoenolpyruvate + IDP ⇌ ITP(3-) + oxaloacetate  (intracellular)
   Genes: SOTONK1_00755

8. Succinate:CoA ligase (IDP-forming), EC 6.2.1.4
   H(+) + phosphate + IDP + succinyl-CoA(5-) ⇌ CoA + succinate(2-) + ITP(3-)  (intracellular)
   Genes: SOTONK1_00877 or SOTONK1_00878

9. Succinate:CoA ligase (ADP-forming), EC 6.2.1.4, 6.2.1.5
   ADP + phosphate + succinyl-CoA(5-) ⇌ CoA + succinate(2-) + ATP  (intracellular)
   Genes: SOTONK1_00877 or SOTONK1_00878

10. Succinate:CoA ligase (GDP-forming), EC 6.2.1.4
   H(+) + CoA + succinate(2-) + GTP ⇌ GDP(2-) + phosphate + succinyl-CoA(5-)  (intracellular)
   Genes: SOTONK1_00877 or SOTONK1_00878

11. succinyl-CoA:enzyme N6-(dihydrolipoyl)lysine S-succinyltransferase, EC 2.3.1.61
   dihydrolipoylprotein + succinyl-CoA(5-) ⇌ CoA + [Dihydrolipoyllysine-residue succinyltransferase] S-succinyldihydrolipoyllysine  (intracellular)
   Genes: SOTONK1_00057 or SOTONK1_00419 or SOTONK1_00056 or SOTONK1_00590

12. 2-oxoglutarate:ferredoxin oxidoreductase (decarboxylating), EC 1.2.7.3
   2 H(+) + CO(2) + 2 reduced ferredoxin + succinyl-CoA(5-) ⇌ CoA + 2 oxidized ferredoxin + 2-oxoglutarate  (intracellular)
   Genes: SOTONK1_00056 or SOTONK1_00057 or SOTONK1_00419 or SOTONK1_00590

13. pyruvate:ferredoxin 2-oxidoreductase (CoA-acetylating), EC 1.2.7.-, 1.2.7.1
   H(+) + CO(2) + reduced ferredoxin + acetyl-CoA(4-) ⇌ CoA + oxidized ferredoxin + pyruvate  (intracellular)
   Genes: SOTONK1_00254 or SOTONK1_00255 or SOTONK1_00256 or SOTONK1_00590

14. Succinate:ubiquinone oxidoreductase, EC 1.3.5.1
   succinate(2-) + Ubiquinone ⇌ Ubiquinol + fumarate(2-)  (intracellular)
   Genes: SOTONK1_00624 or SOTONK1_00625 or SOTONK1_00627

15. (S)-malate hydro-lyase (fumarate-forming), EC 4.2.1.2
   H2O + fumarate(2-) ⇌ (S)-malate  (intracellular)
   Genes: SOTONK1_00914

16. (S)-malate:NAD+ oxidoreductase, EC 1.1.1.299, 1.1.1.37, 1.1.1.38
   H(+) + NADH(2-) + oxaloacetate ⇌ NAD(+) + (S)-malate  (intracellular)
   Genes: SOTONK1_00394

17. enzyme N6-(dihydrolipoyl)lysine:NAD+ oxidoreductase, EC 1.8.1.4
   H(+) + NADH(2-) + Enzyme N6-(lipoyl)lysine ⇌ dihydrolipoylprotein + NAD(+)  (intracellular)
   Genes: SOTONK1_00590 or SOTONK1_00056 or SOTONK1_00057 or SOTONK1_00419 or SOTONK1_00356 or SOTONK1_00254 or SOTONK1_00255 or SOTONK1_00256

18. acetyl-CoA:enzyme N6-(dihydrolipoyl)lysine S-acetyltransferase, EC 2.3.1.12
   dihydrolipoylprotein + acetyl-CoA(4-) ⇌ CoA + [Dihydrolipoyllysine-residue acetyltransferase] S-acetyldihydrolipoyllysine  (intracellular)
   Genes: SOTONK1_00256 or SOTONK1_00254 or SOTONK1_00255 or SOTONK1_00590

19. ATP:oxaloacetate carboxy-lyase (transphosphorylating;phosphoenolpyruvate-forming), EC 4.1.1.49
   CO(2) + ADP + phosphoenolpyruvate ⇌ ATP + oxaloacetate  (intracellular)
   Genes: SOTONK1_00755 or MetaCyc_GJU4_751_MONOMER

20. acetyl-CoA:oxaloacetate C-acetyltransferase (thioester-hydrolysing), EC 2.3.3.1, 2.3.3.3, 4.1.3.7
   H2O + acetyl-CoA(4-) + oxaloacetate ⇌ H(+) + CoA + citrate  (intracellular)

21. citrate hydro-lyase (cis-aconitate-forming), EC 4.2.1.3, 4.2.1.4
   H2O + cis-aconitate(3-) ⇌ citrate  (intracellular)

Subsystem: Citrate cycle (TCA cycle)